One subsystem of SGB_006 (petemeng/metagenomics-best-practices), a genome-scale metabolic model of an organism or community that the file does not name: 4 reactions and 2 genes.

1. butanal:NAD+ oxidoreductase (CoA-acylating), EC 1.2.1.10
   NAD + CoA + Butanal <-> H+ + NADH + Butyryl-CoA  (cytosol)
   Genes: SGB_006__k141_11288_1
   KEGG R01172; MetaNetX MNXR96320

2. Deoxyribokinase, EC 2.7.1.15
   ATP + Thyminose -> H+ + ADP + deoxyribose-5-phosphate  (cytosol)
   KEGG R02750; MetaNetX MNXR97781

3. 2-deoxy-D-ribose-5-phosphate acetaldehyde-lyase (D-glyceraldehyde-3-phosphate-forming), EC 4.1.2.4
   deoxyribose-5-phosphate <-> Acetaldehyde + Glyceraldehyde3-phosphate  (cytosol)
   Genes: SGB_006__k141_27611_7
   KEGG R01066; MetaNetX MNXR97787

4. acetaldehyde:NAD+ oxidoreductase (CoA-acetylating), EC 1.2.1.10
   NAD + CoA + Acetaldehyde <-> H+ + NADH + Acetyl-CoA  (cytosol)
   Genes: SGB_006__k141_11288_1
   KEGG R00228; MetaNetX MNXR95210

Genes: SGB_006__k141_11288_1, SGB_006__k141_27611_7

Subsystem: 2-deoxy-D-ribose degradation I